# Lipoic acid metabolism - Haemophilus influenzae Rd KW20 (serotype d)
KEGG pathway hin00785
Organism: Haemophilus influenzae Rd KW20 (serotype d) (Prokaryotes > Bacteria > other Gammaproteobacteria > Haemophilus)
Derived from the reference map by orthology, which does not show that the pathway is active here.
Class: Metabolism > Metabolism of cofactors and vitamins

Pyruvate oxidation, pyruvate => acetyl-CoA (module M00307, complete in this genome)
1) Pyruvate + Thiamin diphosphate => 2-(alpha-Hydroxyethyl)thiamine diphosphate. Pyruvate + Thiamin diphosphate <=> 2-(alpha-Hydroxyethyl)thiamine diphosphate + CO2 (R00014, EC 1.2.4.1). Catalysed by pyruvate dehydrogenase E1 component: HI_1233.
2) 2-(alpha-Hydroxyethyl)thiamine diphosphate + Enzyme N6-(lipoyl)lysine <=> [Dihydrolipoyllysine-residue acetyltransferase] S-acetyldihydrolipoyllysine + Thiamin diphosphate (R03270, EC 1.2.4.1). Catalysed by pyruvate dehydrogenase E1 component: HI_1233.
3) [Dihydrolipoyllysine-residue acetyltransferase] S-acetyldihydrolipoyllysine => Acetyl-CoA + Enzyme N6-(dihydrolipoyl)lysine. Acetyl-CoA + Enzyme N6-(dihydrolipoyl)lysine <=> CoA + [Dihydrolipoyllysine-residue acetyltransferase] S-acetyldihydrolipoyllysine (R02569, EC 2.3.1.12). Catalysed by pyruvate dehydrogenase E2 component (dihydrolipoyllysine-residue acetyltransferase): HI_1232.
  Alternative to steps 1-3: Pyruvate => Acetyl-CoA. Pyruvate + CoA + NAD+ <=> Acetyl-CoA + CO2 + NADH + H+ (R00209, EC 1.2.1.104). Catalysed by pyruvate dehydrogenase E1 component: HI_1233; dihydrolipoyl dehydrogenase: HI_1231; pyruvate dehydrogenase E2 component (dihydrolipoyllysine-residue acetyltransferase): HI_1232.
4) Enzyme N6-(dihydrolipoyl)lysine <=> Enzyme N6-(lipoyl)lysine. Enzyme N6-(dihydrolipoyl)lysine + NAD+ <=> Enzyme N6-(lipoyl)lysine + NADH + H+ (R07618, EC 1.8.1.4). Catalysed by dihydrolipoyl dehydrogenase: HI_1231.

Lipoic acid biosynthesis, plants and bacteria, octanoyl-ACP => dihydrolipoyl-E2/H (module M00881, complete in this genome)
1) Octanoyl-[acp] => [Lipoyl-carrier protein E2]-N6-octanoyl-L-lysine. Octanoyl-[acp] + Lipoyl-carrier protein E2 <=> [Lipoyl-carrier protein E2]-N6-octanoyl-L-lysine + Acyl-carrier protein (R12427, EC 2.3.1.181). Catalysed by lipoyl(octanoyl) transferase: HI_0027.
2) [Lipoyl-carrier protein E2]-N6-octanoyl-L-lysine => Enzyme N6-(dihydrolipoyl)lysine. [Lipoyl-carrier protein E2]-N6-octanoyl-L-lysine + [Fe-S] cluster scaffold protein carrying a [4Fe-4S]2+ cluster + 2 S-Adenosyl-L-methionine + 2 Reduced [2Fe-2S] ferredoxin + 8 H+ <=> Enzyme N6-(dihydrolipoyl)lysine + [Fe-S] cluster scaffold protein + 2 Hydrogen sulfide + 4 Fe2+ + 2 L-Methionine + 2 5'-Deoxyadenosine + 2 Oxidized [2Fe-2S] ferredoxin (R12423, EC 2.8.1.8). Catalysed by lipoyl synthase: HI_0026.
3) From the substrate of step 1: Octanoyl-[acp] => [Glycine cleavage system H]-N6-octanoyl-L-lysine. Octanoyl-[acp] + Glycine cleavage system H <=> [Glycine cleavage system H]-N6-octanoyl-L-lysine + Acyl-carrier protein (R12428, EC 2.3.1.181). Catalysed by lipoyl(octanoyl) transferase: HI_0027.
4) [Glycine cleavage system H]-N6-octanoyl-L-lysine => Dihydrolipoylprotein. [Glycine cleavage system H]-N6-octanoyl-L-lysine + [Fe-S] cluster scaffold protein carrying a [4Fe-4S]2+ cluster + 2 S-Adenosyl-L-methionine + 2 Reduced [2Fe-2S] ferredoxin + 8 H+ <=> Dihydrolipoylprotein + [Fe-S] cluster scaffold protein + 2 Hydrogen sulfide + 4 Fe2+ + 2 L-Methionine + 2 5'-Deoxyadenosine + 2 Oxidized [2Fe-2S] ferredoxin (R12424, EC 2.8.1.8). Catalysed by lipoyl synthase: HI_0026.

Further reactions
  Dihydrolipoylprotein <=> Lipoylprotein. Dihydrolipoylprotein + NAD+ <=> Lipoylprotein + NADH + H+ (R03815, EC 1.8.1.4). Catalysed by dihydrolipoyl dehydrogenase: HI_1231.
  2-Oxoglutarate + Thiamin diphosphate => 3-Carboxy-1-hydroxypropyl-ThPP. 2-Oxoglutarate + Thiamin diphosphate <=> 3-Carboxy-1-hydroxypropyl-ThPP + CO2 (R00621, EC 1.2.4.2). Catalysed by 2-oxoglutarate dehydrogenase E1 component: HI_1662.
  3-Carboxy-1-hydroxypropyl-ThPP + Enzyme N6-(lipoyl)lysine <=> [Dihydrolipoyllysine-residue succinyltransferase] S-succinyldihydrolipoyllysine + Thiamin diphosphate (R03316, EC 1.2.4.2). Catalysed by 2-oxoglutarate dehydrogenase E1 component: HI_1662.
  [Dihydrolipoyllysine-residue succinyltransferase] S-glutaryldihydrolipoyllysine => Enzyme N6-(dihydrolipoyl)lysine + Glutaryl-CoA. Glutaryl-CoA + Enzyme N6-(dihydrolipoyl)lysine <=> CoA + [Dihydrolipoyllysine-residue succinyltransferase] S-glutaryldihydrolipoyllysine (R02571, EC 2.3.1.61). Catalysed by 2-oxoglutarate dehydrogenase E2 component (dihydrolipoamide succinyltransferase): HI_1661.
  [Dihydrolipoyllysine-residue succinyltransferase] S-succinyldihydrolipoyllysine => Succinyl-CoA + Enzyme N6-(dihydrolipoyl)lysine. Succinyl-CoA + Enzyme N6-(dihydrolipoyl)lysine <=> CoA + [Dihydrolipoyllysine-residue succinyltransferase] S-succinyldihydrolipoyllysine (R02570, EC 2.3.1.61). Catalysed by 2-oxoglutarate dehydrogenase E2 component (dihydrolipoamide succinyltransferase): HI_1661.

Modules complete in this genome
  Pyruvate oxidation, pyruvate => acetyl-CoA (M00307)
  Lipoic acid biosynthesis, plants and bacteria, octanoyl-ACP => dihydrolipoyl-E2/H (M00881)
